Path2Models BMID000000140450: Steroid degradation
Organism: Mycobacterium tuberculosis (strain KZN 1435 / MDR)
10 reactions and 19 genes.
The model assigns no subsystems; reactions are grouped by the KEGG pathway of their KEGG reaction, so a group may be only a fragment of its pathway. Arrows are two-way because the pipeline did not curate directions.

- H(+) + 3-Hydroxy-5,9,17-trioxo-4,5:9,10-disecoandrosta-1(10),2-dien-4-oate <=> 3,4-dihydroxy-9,10-secoandrosta-1,3,5(10)-triene-9,17-dione + dioxygen in the intracellular. 3,4-Dihydroxy-9,10-secoandrosta-1,3,5(10)-triene-9,17-dione:oxygen 4,5-oxidoreductase (decyclizing) (EC 1.13.11.25), encoded by TBMG_03607 or MetaCyc_GH8E_3735_MONOMER.
- H(+) + H2O + 3,4-dihydroxy-9,10-secoandrosta-1,3,5(10)-triene-9,17-dione + flavin mononucleotide <=> FMNH2 + dioxygen + 3-hydroxy-9,10-secoandrosta-1,3,5(10)-triene-9,17-dione in the intracellular. 3-hydroxy-9,10-secoandrosta-1,3,5(10)-triene-9,17-dione,FMNH2:oxygen oxidoreductase (EC 1.14.14.12), encoded by TBMG_03606 or TBMG_03609 or MetaCyc_GH8E_3737_MONOMER.
- 3-hydroxy-9,10-secoandrosta-1,3,5(10)-triene-9,17-dione <=> 9alpha-hydroxyandrosta-1,4-diene-3,17-dione in the intracellular. R09885, no gene assigned.
- H2O + 9alpha-hydroxyandrosta-1,4-diene-3,17-dione + NAD(+) <=> H(+) + NADH(2-) + androsta-1,4-diene-3,17-dione + dioxygen in the intracellular. androsta-1,4-diene-3,17-dione,NADH:oxygen oxidoreductase (9alpha-hydroxylating) (EC 1.14.13.142), encoded by TBMG_03565 or TBMG_03610 or MetaCyc_GH8E_3693_MONOMER.
- androstenedione + an oxidized electron acceptor <=> AH2 + androsta-1,4-diene-3,17-dione in the intracellular. androstenedione:acceptor Delta1-oxidoreductase (EC 1.3.99.4), encoded by TBMG_03577 or MetaCyc_GH8E_3704_MONOMER.
- H2O + 3-oxocholest-4-en-26-ol + NAD(+) <=> H(+) + NADH(2-) + dioxygen + cholest-4-en-3-one in the intracellular. cholest-4-en-3-one,NADH:oxygen oxidoreductase (26-hydroxylating) (EC 1.14.13.141), encoded by TBMG_03584 or TBMG_03557 or MetaCyc_GH8E_3712_MONOMER.
- cholesterol + dioxygen <=> hydrogen peroxide + cholest-4-en-3-one in the intracellular. Cholesterol:oxygen oxidoreductase (EC 1.1.3.6), encoded by TBMG_03460 or MetaCyc_GH8E_3582_MONOMER.
- H(+) + NADH(2-) + cholest-4-en-3-one <=> cholesterol + NAD(+) in the intracellular. cholesterol:NAD+ 3-oxidoreductase (EC 1.1.1.145, 5.3.3.1), encoded by TBMG_02877.
- H2O + 3-Hydroxy-5,9,17-trioxo-4,5:9,10-disecoandrosta-1(10),2-dien-4-oate <=> H(+) + 2-Hydroxy-cis-hex-2,4-dienoate + 9,17-dioxo-1,2,3,4,10,19-hexanorandrostan-5-oate in the intracellular. 4,5:9,10-diseco-3-hydroxy-5,9,17-trioxoandrosta-1(10),2-diene-4-oate hydrolase ( (2Z,4Z)-2-hydroxyhexa-2,4-dienoate-forming) (EC 3.7.1.17), encoded by TBMG_03608 or MetaCyc_GH8E_3736_MONOMER.
- androstenedione <=> 5-androstene-3,17-dione in the intracellular. 5-androstene-3,17-dione delta5-delta4-isomerase (EC 5.3.3.1), encoded by TBMG_00775.